Propanoate metabolism in Rickettsia prowazekii str. NMRC Madrid E
Subsystem of Path2Models BMID000000142757, a genome-scale metabolic model of Rickettsia prowazekii str. NMRC Madrid E. It holds 7 reactions and 8 genes.
The model assigns no subsystems; reactions are grouped by the KEGG pathway of their KEGG reaction, so a group may be only a fragment of its pathway. Arrows are two-way because the pipeline did not curate directions.

- CoA + acetoacetyl-CoA(4-) ⇌ 2 acetyl-CoA(4-) in the intracellular. Acetyl-CoA:acetyl-CoA C-acetyltransferase (EC 2.3.1.16, 2.3.1.9), encoded by H374_3110.
- H(+) + (S)-methylmalonyl-CoA(5-) + ADP + phosphate ⇌ ATP + bicarbonate + propionyl-CoA(4-) in the intracellular. Propanoyl-CoA:carbon-dioxide ligase (ADP-forming) (EC 6.4.1.3), encoded by H374_4370 or H374_4380.
- CoA + propanoyl phosphate ⇌ propionyl-CoA(4-) + phosphate in the intracellular. propanoyl-CoA:phosphate propanoyltransferase (EC 2.3.1.8, 2.3.1.n10), encoded by H374_470.
- ATP + propionate ⇌ propanoyl phosphate + ADP in the intracellular. ATP:propanoate phosphotransferase (EC 2.7.2.1, 2.7.2.15), encoded by H374_460.
- H2O + acryloyl-CoA(4-) ⇌ 3-hydroxypropanoyl-CoA(4-) in the intracellular. 3-Hydroxypropionyl-CoA hydro-lyase (EC 4.2.1.116, 4.2.1.17), encoded by H374_5070.
- ADP + phosphate + succinyl-CoA(5-) ⇌ CoA + succinate(2-) + ATP in the intracellular. Succinate:CoA ligase (ADP-forming) (EC 6.2.1.4, 6.2.1.5), encoded by H374_6380 or H374_6390.
- H(+) + CoA + succinate(2-) + GTP ⇌ GDP(2-) + phosphate + succinyl-CoA(5-) in the intracellular. Succinate:CoA ligase (GDP-forming) (EC 6.2.1.4), encoded by H374_6380 or H374_6390.

Genes: H374_6380, H374_6390, H374_3110, H374_4370, H374_4380, H374_470, H374_460, H374_5070